AGORA2 Staphylococcus aureus M0871: Pentose and glucuronate interconversions
Organism: Staphylococcus aureus M0871
3 reactions and 3 genes.

- L-arabinitol + NADP+ <-> L-arabinose + H+ + NADPH in the cytosol. L-arabinitol:NADP oxidoreductase (EC 1.1.1.21), encoded by B465_RS12240 or B465_RS07230.
- L-Ribulose 5-phosphate <-> L-Xylulose 5-phosphate in the cytosol. L-ribulose-5-phosphate 3-epimerase (EC 5.1.3.22, 5.-.-.-), encoded by 1213729.3.1084_38.peg.
- H2O + 2 NAD+ + UDPglucose <-> 3 H+ + 2 NADH + UDP-D-glucuronate in the cytosol. UDPglucoseNAD+ oxidoreductase (EC 1.1.1.22), no gene assigned.

Genes: B465_RS12240, B465_RS07230, 1213729.3.1084_38.peg